One subsystem of gapfilled_cpd11461_c0 (C-CoMP-STC/GEM-mit1002), a genome-scale metabolic model of an organism or community that the file does not name: 11 reactions and 14 genes.
The model file names no subsystems; reactions are grouped by the subsystem or pathway that their identifiers have in BiGG, VMH, KEGG or MetaCyc, so a group may be only a fragment of its pathway.

reaction | equation | compartment | EC | gene rule | PMID
(2S,3R)-3-hydroxybutane-1,2,3-tricarboxylate pyruvate-lyase (succinate-forming) | Methylisocitrate ⇌ Pyruvate + Succinate | cytosol | 4.1.3.30 | 3023 | -
(S)-2-Methyl-3-oxopropanoyl-CoA:pyruvate carboxyltransferase | Pyruvate + D-methylmalonyl-CoA ⇌ Oxaloacetate + Propionyl-CoA | cytosol | 2.1.3.1 | - | -
propanoyl-CoA:oxaloacetate C-propanoyltransferase (thioester-hydrolysing, 1-carboxyethyl-forming) | H2O + Oxaloacetate + Propionyl-CoA → CoA + H+ + 2-Methylcitrate | cytosol | 2.3.3.5, 4.1.3.31 | 3024 | -
propanoyl-CoA:phosphate propanoyltransferase | Phosphate + Propionyl-CoA ⇌ CoA + Propionyl phosphate | cytosol | 2.3.1.-, 2.3.1.222, 2.3.1.8 | 1421 | -
ATP:propanoate phosphotransferase | ATP + Propionate ⇌ ADP + Propionyl phosphate | cytosol | 2.7.2.1, 2.7.2.15 | - | -
glycerone-phosphate phosphate-lyase (methylglyoxal-forming) | Glycerone-phosphate → Phosphate + 2-Oxopropanal | cytosol | 4.2.3.3 | 458 or 1799 | -
aldose reductase (methylglyoxal) | NADPH + H+ + 2-Oxopropanal ⇌ NADP + Acetol | cytosol | 1.1.1.- | 2377 | -
Propionyladenylate:CoA propionyltransferase | CoA + Propionyladenylate → AMP + H+ + Propionyl-CoA | cytosol | 6.2.1.1, 6.2.1.17 | 3404 | -
Propanoate:CoA ligase (ADP-forming) | ATP + CoA + Propionate → ADP + Phosphate + Propionyl-CoA | cytosol | 6.2.1.13 | 1410 | -
(2S,3R)-3-Hydroxybutane-1,2,3-tricarboxylate hydro-lyase | Methylisocitrate ⇌ H2O + cis-2-Methylaconitate | cytosol | 4.2.1.99 | 362 | -
Propane-1,3-diol:NAD+ 1-oxidoreductase | NADH + H+ + Propanal ⇌ NAD + Optal | cytosol | 1.1.1.1, 1.1.1.202 | 616 or 1394 or 3149 or 358 or 1446 | -

Genes: 3024, 3023, 458, 1799, 1421, 3404, 1410, 362, 2377, 616, 1394, 3149, 358, 1446

Subsystem: Propanoate metabolism